One subsystem of SRR9206028.asm1 (Gibbons-Lab/2021_microbiome_course_data), a genome-scale metabolic model of an organism or community that the file does not name: 3 reactions and 1 gene.
The model file names no subsystems; reactions are grouped by the subsystem or pathway that their identifiers have in BiGG, VMH, KEGG or MetaCyc, so a group may be only a fragment of its pathway.

- H2O + Mannotetraose -> D-Mannose + Mannotriose (beta-1,4) in the cytosol. Mannase, encoded by k141_39_6.
- H2O + Mannotriose (beta-1,4) -> D-Mannose + Mannobiose (beta-1,4) in the cytosol. Mannase, encoded by k141_39_6.
- H2O + Mannobiose (beta-1,4) -> 2 D-Mannose in the cytosol. Mannase, encoded by k141_39_6.

Subsystem: Mannan Metabolism